Path2Models BMID000000140904: Isoquinoline alkaloid biosynthesis
Organism: Rickettsia rickettsii str. Brazil
2 reactions and 1 gene.
The model assigns no subsystems; reactions are grouped by the KEGG pathway of their KEGG reaction, so a group may be only a fragment of its pathway. Arrows are two-way because the pipeline did not curate directions.

1. L-tyrosine:2-oxoglutarate aminotransferase (MNXR32524_i), EC 2.6.1.1, 2.6.1.5, 2.6.1.57, 2.6.1.9
   2-oxoglutarate + L-tyrosine zwitterion ⇌ 3-(4-hydroxyphenyl)pyruvate + L-glutamate  (intracellular)
   Genes: RPN_06205
   KEGG R00734

2. L-Tyrosine:oxygen oxidoreductase (deaminating) (MNXR14134_i), EC 1.4.3.2
   H(+) + H2O + dioxygen + L-tyrosine zwitterion ⇌ H(+) + NH4(+) + 3-(4-hydroxyphenyl)pyruvate + hydrogen peroxide  (intracellular)
   Genes: RPN_06205
   KEGG R00729